84521.0 (lanl/friendlyNets): One carbon pool by folate
Organism: Dolosicoccus paucivorans
9 reactions and 6 genes.
The model file names no subsystems; reactions are grouped by the subsystem or pathway that their identifiers have in BiGG, VMH, KEGG or MetaCyc, so a group may be only a fragment of its pathway.

reaction | equation | compartment | EC | gene rule | PMID
5,10-methylenetetrahydrofolate:NADP+ oxidoreductase | NADP + 5-10-Methylenetetrahydrofolate ⇌ 5-10-Methenyltetrahydrofolate + NADPH | cytosol | 1.5.1.5 | WP_092083916.1 | -
5,10-Methenyltetrahydrofolate 5-hydrolase(decyclizing) | H2O + 5-10-Methenyltetrahydrofolate ⇌ H+ + 10-Formyltetrahydrofolate | cytosol | 3.5.4.9 | WP_092083916.1 | -
rxn03005 | N-Formyl-GAR + 2 H+ + Tetrahydrofolate ⇌ GAR + H2O + 5-10-Methenyltetrahydrofolate | cytosol | 2.1.2.2 | WP_092086508.1 | -
S-Aminomethyldihydrolipoylprotein:(6S)-tetrahydrofolate aminomethyltransferase (ammonia-forming) | H2O + 5-10-Methenyltetrahydrofolate ⇌ H+ + 5-Formyltetrahydrofolate | cytosol | 2.1.2.10 | WP_092086221.1 | -
5-Formyltetrahydrofolate cyclo-ligase (ADP-forming) | 5-Formyltetrahydrofolate + ATP → ADP + Phosphate + 5-10-Methenyltetrahydrofolate | cytosol | 6.3.3.2 | WP_102227978.1 | -
Formate:tetrahydrofolate ligase (ADP-forming) | ATP + Formate + Tetrahydrofolate → ADP + Phosphate + 10-Formyltetrahydrofolate | cytosol | 6.3.4.3 | WP_102227805.1 | -
5,6,7,8-Tetrahydrofolate:NADP+ oxidoreductase | NADP + Tetrahydrofolate ⇌ NADPH + H+ + Dihydrofolate | cytosol | 1.5.1.3 | WP_102227808.1 | -
Dihydrofolate:NADP+ oxidoreductase | Dihydrofolate + NADP ⇌ Folate + NADPH + H+ | cytosol | 1.5.1.3 | WP_102227808.1 | -
5-methyltetrahydrofolate:NADP+ oxidoreductase | NADPH + H+ + 5-10-Methylenetetrahydrofolate → NADP + 5-Methyltetrahydrofolate | cytosol | 1.5.1.20 | - | -